Naphthalene degradation - Providencia stuartii 2017-45-35
KEGG pathway ptha00626
Organism: Providencia stuartii 2017-45-35 (Prokaryotes > Bacteria > Enterobacteria > Providencia)
Genes are placed on KEGG's reference pathway by orthology. The organism may not use every step.
Class: Metabolism > Xenobiotics biodegradation and metabolism

Reactions:
* 1-Hydroxymethylnaphthalene => 1-Naphthaldehyde. 1-Hydroxymethylnaphthalene + NAD+ <=> 1-Naphthaldehyde + NADH + H+ (R06917, EC 1.1.1.1). Catalysed by S-(hydroxymethyl)glutathione dehydrogenase / alcohol dehydrogenase: OI982_02495; acetaldehyde dehydrogenase / alcohol dehydrogenase: adhE (OI982_01645).
* (2-Naphthyl)methanol => 2-Naphthaldehyde. (2-Naphthyl)methanol + NAD+ <=> 2-Naphthaldehyde + NADH + H+ (R06927, EC 1.1.1.1). Catalysed by S-(hydroxymethyl)glutathione dehydrogenase / alcohol dehydrogenase: OI982_02495; acetaldehyde dehydrogenase / alcohol dehydrogenase: adhE.
